azospira_genomic (mishakula-group/community_sampling): Pentose phosphate pathway
Organism: an organism or community that the file does not name
23 reactions and 13 genes.
The model file names no subsystems; reactions are grouped by the subsystem or pathway that their identifiers have in BiGG, VMH, KEGG or MetaCyc, so a group may be only a fragment of its pathway.

1. D-glucose-6-phosphate:NADP+ 1-oxidoreductase, EC 1.1.1.49
   0.01 agri_rxn00604_agri_c0_agri_c upper bound [fraction_reaction] + NADP0 [agri_c] + D-glucose-6-phosphate0 [agri_c] <=> 6-phospho-D-glucono-1-5-lactone0 [agri_c] + 0.01 agri_rxn00604_agri_c0_agri_c lower bound [fraction_reaction] + H+0 [agri_c] + NADPH0 [agri_c]
   Genes: agri_NZ_CP026363_1_2455568_2457001

2. beta-D-Glucose-6-phosphate:NADP+ 1-oxoreductase, EC 1.1.1.49
   0.01 agri_rxn01975_agri_c0_agri_c upper bound [fraction_reaction] + NADP0 [agri_c] + beta-D-Glucose 6-phosphate0 [agri_c] <=> 0.01 agri_rxn01975_agri_c0_agri_c lower bound [fraction_reaction] + H+0 [agri_c] + NADPH0 [agri_c] + 6-phospho-D-glucono-1-5-lactone0 [agri_c]
   Genes: agri_NZ_CP026363_1_2455568_2457001

3. D-Gluconate:(acceptor) 2-oxidoreductase, EC 1.1.99.3
   0.01 agri_rxn01279_agri_c0_agri_c upper bound [fraction_reaction] + H+0 [agri_c] + FAD0 [agri_c] + GLCN0 [agri_c] => 2-Dehydro-D-gluconate0 [agri_c] + FADH20 [agri_c]
   Genes: agri_NZ_CP026363_1_907653_909299

4. D-Ribose 1,5-phosphomutase, EC 5.4.2.7, 2.7.5.6
   Ribose 1-phosphate0 [agri_c] + 0.01 agri_rxn00778_agri_c0_agri_c upper bound [fraction_reaction] <=> 0.01 agri_rxn00778_agri_c0_agri_c lower bound [fraction_reaction] + ribose-5-phosphate0 [agri_c]
   Genes: agri_NZ_CP026363_1_3512027_3510861 or agri_NZ_CP026363_1_4136379_4137932

5. ATP:D-ribose-5-phosphate diphosphotransferase, EC 2.7.6.1
   ribose-5-phosphate0 [agri_c] + 0.01 agri_rxn00770_agri_c0_agri_c upper bound [fraction_reaction] + ATP0 [agri_c] => H+0 [agri_c] + AMP0 [agri_c] + PRPP0 [agri_c]
   Genes: agri_NZ_CP026363_1_446060_445116

6. D-ribose-5-phosphate aldose-ketose-isomerase, EC 5.3.1.6
   0.01 agri_rxn00777_agri_c0_agri_c upper bound [fraction_reaction] + ribose-5-phosphate0 [agri_c] <=> D-Ribulose5-phosphate0 [agri_c] + 0.01 agri_rxn00777_agri_c0_agri_c lower bound [fraction_reaction]

7. D-Ribulose-5-phosphate 3-epimerase, EC 5.1.3.1
   0.01 agri_rxn01116_agri_c0_agri_c upper bound [fraction_reaction] + D-Ribulose5-phosphate0 [agri_c] <=> 0.01 agri_rxn01116_agri_c0_agri_c lower bound [fraction_reaction] + D-Xylulose5-phosphate0 [agri_c]
   Genes: agri_NZ_CP026363_1_2492991_2493662

8. Sedoheptulose-7-phosphate:D-glyceraldehyde-3-phosphate glycolaldehyde transferase, EC 2.2.1.1
   Sedoheptulose7-phosphate0 [agri_c] + 0.01 agri_rxn01200_agri_c0_agri_c upper bound [fraction_reaction] + Glyceraldehyde3-phosphate0 [agri_c] <=> 0.01 agri_rxn01200_agri_c0_agri_c lower bound [fraction_reaction] + ribose-5-phosphate0 [agri_c] + D-Xylulose5-phosphate0 [agri_c]
   Genes: agri_NZ_CP026363_1_1913957_1915942

9. Sedoheptulose-7-phosphate:D-glyceraldehyde-3-phosphate glycolaldehyde transferase, EC 2.2.1.1
   0.01 agri_rxn15228_agri_c0_agri_c upper bound [fraction_reaction] + Glyceraldehyde3-phosphate0 [agri_c] + Sedoheptulose7-phosphate0 [agri_c] <=> 0.01 agri_rxn15228_agri_c0_agri_c lower bound [fraction_reaction] + D-Xylulose5-phosphate0 [agri_c] + alpha-D-Ribose 5-phosphate0 [agri_c]
   Genes: agri_NZ_CP026363_1_1913957_1915942

10. ATP:D-ribose-5-phosphate diphosphotransferase, EC 2.7.6.1
   alpha-D-Ribose 5-phosphate0 [agri_c] + 0.01 agri_rxn15108_agri_c0_agri_c upper bound [fraction_reaction] + ATP0 [agri_c] => H+0 [agri_c] + AMP0 [agri_c] + PRPP0 [agri_c]
   Genes: agri_NZ_CP026363_1_446060_445116

11. D-ribose-5-phosphate aldose-ketose-isomerase, EC 5.3.1.6
   0.01 agri_rxn15114_agri_c0_agri_c upper bound [fraction_reaction] + alpha-D-Ribose 5-phosphate0 [agri_c] <=> 0.01 agri_rxn15114_agri_c0_agri_c lower bound [fraction_reaction] + D-Ribulose5-phosphate0 [agri_c]

12. D-Ribose 1,5-phosphomutase, EC 5.4.2.7, 2.7.5.6
   0.01 agri_rxn15115_agri_c0_agri_c upper bound [fraction_reaction] + Ribose 1-phosphate0 [agri_c] <=> 0.01 agri_rxn15115_agri_c0_agri_c lower bound [fraction_reaction] + alpha-D-Ribose 5-phosphate0 [agri_c]
   Genes: agri_NZ_CP026363_1_3512027_3510861 or agri_NZ_CP026363_1_4136379_4137932

13. beta-D-Fructose 6-phosphate:D-glyceraldehyde-3-phosphate glycolaldehyde transferase, EC 2.2.1.1
   0.01 agri_rxn15271_agri_c0_agri_c upper bound [fraction_reaction] + Glyceraldehyde3-phosphate0 [agri_c] + beta-D-Fructose 6-phosphate0 [agri_c] <=> 0.01 agri_rxn15271_agri_c0_agri_c lower bound [fraction_reaction] + D-Xylulose5-phosphate0 [agri_c] + D-Erythrose4-phosphate0 [agri_c]
   Genes: agri_NZ_CP026363_1_1913957_1915942

14. sedoheptulose-7-phosphate:D-glyceraldehyde-3-phosphate glyceronetransferase, EC 2.2.1.2
   0.01 agri_rxn01333_agri_c0_agri_c upper bound [fraction_reaction] + Glyceraldehyde3-phosphate0 [agri_c] + Sedoheptulose7-phosphate0 [agri_c] <=> 0.01 agri_rxn01333_agri_c0_agri_c lower bound [fraction_reaction] + D-fructose-6-phosphate0 [agri_c] + D-Erythrose4-phosphate0 [agri_c]
   Genes: agri_NZ_CP026363_1_975048_975674

15. Sedoheptulose 1,7-bisphosphate D-glyceraldehyde-3-phosphate-lyase, EC 4.1.2.13, 4.1.2.7
   Sedoheptulose 1,7-bisphosphate0 [agri_c] + 0.01 agri_rxn01334_agri_c0_agri_c upper bound [fraction_reaction] <=> 0.01 agri_rxn01334_agri_c0_agri_c lower bound [fraction_reaction] + Glycerone-phosphate0 [agri_c] + D-Erythrose4-phosphate0 [agri_c]
   Genes: agri_NZ_CP026363_1_974179_975030

16. 6-Phospho-2-dehydro-D-gluconate:NAD+ 2-oxidoreductase, EC 1.1.1.43
   6-Phospho-2-dehydro-D-gluconate0 [agri_c] + 0.01 agri_rxn01474_agri_c0_agri_c lower bound [fraction_reaction] + NADH0 [agri_c] => NAD0 [agri_c] + 6-Phospho-D-gluconate0 [agri_c]
   Genes: agri_NZ_CP026363_1_907653_909299

17. D-glucose:ubiquinone oxidoreductase, EC 1.1.5.2
   0.01 agri_rxn07122_agri_c0_agri_c upper bound [fraction_reaction] + D-Glucose0 [agri_c] + Q0 [agri_c] => Gluconolactone0 [agri_c] + QH20 [agri_c]

18. D-Glucono-1,5-lactone lactonohydrolase, EC 3.1.1.17
   Gluconolactone0 [agri_c] + 0.01 agri_rxn01107_agri_c0_agri_c upper bound [fraction_reaction] + H2O0 [agri_c] => GLCN0 [agri_c] + H+0 [agri_c]

19. D-gluconate hydro-lyase (2-dehydro-3-deoxy-D-gluconate-forming), EC 4.2.1.140, 4.2.1.39
   0.01 agri_rxn01121_agri_c0_agri_c upper bound [fraction_reaction] + GLCN0 [agri_c] => 2-keto-3-deoxygluconate0 [agri_c] + H2O0 [agri_c]
   Genes: agri_NZ_CP026363_1_1932144_1930480

20. Sedoheptulose 1,7-bisphosphate 1-phosphohydrolase, EC 3.1.3.37
   0.01 agri_rxn01345_agri_c0_agri_c upper bound [fraction_reaction] + H2O0 [agri_c] + Sedoheptulose 1,7-bisphosphate0 [agri_c] => Phosphate0 [agri_c] + Sedoheptulose7-phosphate0 [agri_c]
   Genes: agri_NZ_CP026363_1_1509230_1508277 or agri_NZ_CP026363_1_977084_978043

21. ATP:Sedoheptulose 7-phosphate 1-phosphotransferase, EC 2.7.1.11
   0.01 agri_rxn01343_agri_c0_agri_c upper bound [fraction_reaction] + ATP0 [agri_c] + Sedoheptulose7-phosphate0 [agri_c] => H+0 [agri_c] + ADP0 [agri_c] + Sedoheptulose 1,7-bisphosphate0 [agri_c]
   Genes: agri_NZ_CP026363_1_4517088_4516132

22. D-glucose:ubiquinone oxidoreductase, EC 1.1.5.2
   0.01 agri_rxn15632_agri_c0_agri_c upper bound [fraction_reaction] + beta-D-Glucose0 [agri_c] + Q0 [agri_c] => Gluconolactone0 [agri_c] + QH20 [agri_c]

23. D-glucose:ubiquinone oxidoreductase, EC 1.1.5.2
   0.01 agri_rxn15633_agri_c0_agri_c upper bound [fraction_reaction] + Q0 [agri_c] + alpha-D-Glucose0 [agri_c] => Gluconolactone0 [agri_c] + QH20 [agri_c]

Genes: agri_NZ_CP026363_1_2455568_2457001, agri_NZ_CP026363_1_446060_445116, agri_NZ_CP026363_1_3512027_3510861, agri_NZ_CP026363_1_4136379_4137932, agri_NZ_CP026363_1_2492991_2493662, agri_NZ_CP026363_1_1932144_1930480, agri_NZ_CP026363_1_1913957_1915942, agri_NZ_CP026363_1_907653_909299, agri_NZ_CP026363_1_975048_975674, agri_NZ_CP026363_1_974179_975030, agri_NZ_CP026363_1_4517088_4516132, agri_NZ_CP026363_1_1509230_1508277, agri_NZ_CP026363_1_977084_978043